tRNA charging in an organism or community that the file does not name
Subsystem of iCTH725 (maranasgroup/iCTH669), a genome-scale metabolic model of an organism or community that the file does not name. It holds 20 reactions and 21 genes.
The model file names no subsystems; reactions are grouped by the subsystem or pathway that their identifiers have in BiGG, VMH, KEGG or MetaCyc, so a group may be only a fragment of its pathway.

- ATP_c + tRNATyr_c + L Tyrosine c => AMP_c + H plus c + PPi_c + L Tyrosyl tRNATyr c in the cytosol. Tyrosyl-tRNA synthetase (EC 6.1.1.1), encoded by CLO1313_RS07580_CDS_1 [CLO1313_RS07580].
- L Alanine c + ATP_c + tRNAAla_c => L Alanyl tRNA c + AMP_c + H plus c + PPi_c in the cytosol. Alanyl-tRNA synthetase (EC 6.1.1.7), encoded by CLO1313_RS03875_CDS_1 [CLO1313_RS03875].
- L Arginine c + ATP_c + tRNAArg_c => AMP_c + L Arginyl tRNA c + H plus c + PPi_c in the cytosol. Arginyl-tRNA synthetase (EC 6.1.1.19), encoded by CLO1313_RS13235_CDS_1 [CLO1313_RS13235].
- L Asparagine c + ATP_c + tRNAAsn_c => AMP_c + Asn tRNAAsn c + H plus c + PPi_c in the cytosol. Asparaginyl-tRNA synthetase (EC 6.1.1.22), encoded by CLO1313_RS10955_CDS_1 [CLO1313_RS10955].
- ATP_c + L Cysteine c + tRNACys_c => AMP_c + L Cysteinyl tRNACys c + H plus c + PPi_c in the cytosol. Cysteinyl-tRNA synthetase (EC 6.1.1.16), encoded by CLO1313_RS13835_CDS_1 [CLO1313_RS13835].
- ATP_c + L Glutamine c + tRNAGln_c => AMP_c + Gln tRNAGln c + H plus c + PPi_c in the cytosol. Glutaminyl-tRNA synthetase (EC 6.1.1.18), encoded by CLO1313_RS06610_CDS_1 [CLO1313_RS06610].
- ATP_c + Glycine_c + tRNAGly_c => AMP_c + Glycyl tRNAGly c + H plus c + PPi_c in the cytosol. Glycyl-tRNA synthetase (EC 6.1.1.14), encoded by CLO1313_RS04830_CDS_1 [CLO1313_RS04830].
- ATP_c + L Histidine c + tRNAHis_c => AMP_c + H plus c + L Histidyl tRNAHis c + PPi_c in the cytosol. Histidyl-tRNA synthetase (EC 6.1.1.21), encoded by CLO1313_RS04720_CDS_1 [CLO1313_RS04720].
- ATP_c + L Isoleucine c + tRNAIle_c => AMP_c + H plus c + L Isoleucyl tRNAIle c + PPi_c in the cytosol. Isoleucyl-tRNA synthetase (EC 6.1.1.5), encoded by CLO1313_RS07255_CDS_1 [CLO1313_RS07255].
- ATP_c + L Leucine c + tRNALeu_c => AMP_c + H plus c + L Leucyl tRNA c + PPi_c in the cytosol. Leucyl-tRNA synthetase (EC 6.1.1.4), encoded by CLO1313_RS05200_CDS_1 [CLO1313_RS05200].
- ATP_c + L Lysine c + tRNALys_c => AMP_c + H plus c + L Lysine tRNA Lys c + PPi_c in the cytosol. Lysyl-tRNA synthetase (EC 6.1.1.6), encoded by CLO1313_RS02040_CDS_1 [CLO1313_RS02040].
- ATP_c + L Methionine c + tRNAMet_c => AMP_c + H plus c + L Methionyl tRNA c + PPi_c in the cytosol. Methionyl-tRNA synthetase (EC 6.1.1.10), encoded by CLO1313_RS13995_CDS_1 [CLO1313_RS13995].
- ATP_c + L Phenylalanine c + tRNAPhe_c => AMP_c + H plus c + L Phenylalanyl tRNAPhe c + PPi_c in the cytosol. Phenylalanyl-tRNA synthetase (EC 6.1.1.20), encoded by CLO1313_RS10215_CDS_1 [CLO1313_RS10215] or CLO1313_RS10210_CDS_1 [CLO1313_RS10210].
- ATP_c + L Proline c + tRNAPro_c => AMP_c + 2 H plus c + PPi_c + L Prolyl tRNAPro c in the cytosol. Prolyl-tRNA synthetase (EC 6.1.1.15), encoded by CLO1313_RS02525_CDS_1 [CLO1313_RS02525].
- ATP_c + L Serine c + tRNASer_c => AMP_c + 2 H plus c + PPi_c + L Seryl tRNASer c in the cytosol. Seryl-tRNA synthetase (EC 6.1.1.11), encoded by CLO1313_RS00060_CDS_1 [CLO1313_RS00060].
- ATP_c + L Threonine c + tRNAThr_c => AMP_c + 2 H plus c + PPi_c + L Threonyl tRNAThr c in the cytosol. Threonyl-tRNA synthetase (EC 6.1.1.3), encoded by CLO1313_RS05240_CDS_1 [CLO1313_RS05240].
- ATP_c + tRNATrp_c + L Tryptophan c => AMP_c + H plus c + PPi_c + L Tryptophanyl tRNATrp c in the cytosol. Tryptophanyl-tRNA synthetase (EC 6.1.1.2), encoded by CLO1313_RS07755_CDS_1 [CLO1313_RS07755].
- ATP_c + tRNAVal_c + L Valine c => AMP_c + H plus c + PPi_c + L Valyl tRNAVal c in the cytosol. Valyl-tRNA synthetase (EC 6.1.1.9), encoded by CLO1313_RS09625_CDS_1 [CLO1313_RS09625].
- L Aspartate c + ATP_c + tRNAAsp_c => AMP_c + L Aspartyl tRNAAsp c + H plus c + PPi_c in the cytosol. Aspartyl-tRNA synthetase (EC 6.1.1.12, 6.1.1.23), encoded by CLO1313_RS04725_CDS_1 [CLO1313_RS04725] or CLO1313_RS11720_CDS_1 [CLO1313_RS11720].
- ATP_c + L Serine c + cpd15573_c => AMP_c + PPi_c + L Seryl tRNASec c in the cytosol. Seryl-tRNA synthetase (EC 6.1.1.11), encoded by CLO1313_RS00060_CDS_1 [CLO1313_RS00060].